A KEGG organism pathway
Organism: Vibrio cholerae O1 LMA3984-4 (Prokaryotes > Bacteria > other Gammaproteobacteria > Vibrio)
Derived from the reference map by orthology, which does not show that the pathway is active here.
Only part of this genome's gene assignments is listed here.

[Genes]
  VCLMA_A0498: Ubiquinol-cytochrome C reductase iron-sulfur subunit [K00411; EC 7.1.1.8]
  VCLMA_B0812: Ornithine decarboxylase [K01581; EC 4.1.1.17]

The pathway described above: Efferocytosis - Vibrio cholerae O1 LMA3984-4
KEGG pathway vcl04148
Class: Cellular Processes > Transport and catabolism
